Glycerophospholipid metabolism in Bifidobacterium animalis lactis Bl 04 ATCC SD5219
Subsystem of AGORA2 Bifidobacterium animalis lactis Bl 04 ATCC SD5219, a genome-scale metabolic model of Bifidobacterium animalis lactis Bl 04 ATCC SD5219, version 2.01. It holds 111 reactions and 10 genes.

1. myristoyl-1-acylglycerol-3-phosphate O-acyltransferase, EC 2.3.1.51
   1-tetradecanoyl-sn-glycerol 3-phosphate + Tetradecanoyl-CoA (n-C14:0CoA) -> Coenzyme A + 1,2-ditetradecanoyl-sn-glycerol 3-phosphate  (cytosol)
   Genes: 580050.13.peg.1113 or 580050.13.peg.254
   MetaNetX MNXR94333

2. CDP-diacylglycerol synthetase (n-C14:0), EC 2.7.7.41
   CTP + proton + 1,2-ditetradecanoyl-sn-glycerol 3-phosphate -> CDP-1,2-ditetradecanoylglycerol + Diphosphate  (cytosol)
   Genes: 580050.13.peg.787
   MetaNetX MNXR82152

3. Phosphatidylglycerol synthase (n-C14:0), EC 2.7.8.5
   CDP-1,2-ditetradecanoylglycerol + Glycerol 3-phosphate -> CMP + proton + Phosphatidylglycerophosphate (ditetradecanoyl, n-C14:0)  (cytosol)
   Genes: 580050.13.peg.834 or 580050.13.peg.1123 or 580050.13.peg.804
   MetaNetX MNXR69693

4. palmitoyl-1-acylglycerol-3-phosphate O-acyltransferase, EC 2.3.1.51
   1-hexadecanoyl-sn-glycerol 3-phosphate + Palmitoyl-CoA (n-C16:0CoA) -> Coenzyme A + 1,2-dihexadecanoyl-sn-glycerol 3-phosphate  (cytosol)
   Genes: 580050.13.peg.1113 or 580050.13.peg.254
   MetaNetX MNXR94332

5. CDP-diacylglycerol synthetase (n-C16:0), EC 2.7.7.41
   CTP + proton + 1,2-dihexadecanoyl-sn-glycerol 3-phosphate -> CDP-1,2-dihexadecanoylglycerol + Diphosphate  (cytosol)
   Genes: 580050.13.peg.787
   MetaNetX MNXR82153

6. Phosphatidylglycerol synthase (n-C16:0), EC 2.7.8.5
   CDP-1,2-dihexadecanoylglycerol + Glycerol 3-phosphate -> CMP + proton + Phosphatidylglycerophosphate (dihexadecanoyl, n-C16:0)  (cytosol)
   Genes: 580050.13.peg.834 or 580050.13.peg.1123 or 580050.13.peg.804
   MetaNetX MNXR69695

7. anteisopentadecanoyl-1-acylglycerol-3-phosphate O-acyltransferase, EC 2.3.1.51
   1-anteisopentadecanoyl-sn-glycerol 3-phosphate (12-methyl-tetradecanoyl, anteiso-C15) + fa4coa,Anteiso-C15:0 CoA Anteisopentadecanoyl-CoA -> Coenzyme A + proton + 1,2-dianteisopentadecanoyl-sn-glycerol 3-phosphate (12-methyl-tetradecanoyl, anteiso-C15)  (cytosol)
   Genes: 580050.13.peg.1113 or 580050.13.peg.254
   MetaNetX MNXR28675

8. anteisopentadecanoyl-phosphatidate cytidylyltransferase, EC 2.7.7.41
   CTP + proton + 1,2-dianteisopentadecanoyl-sn-glycerol 3-phosphate (12-methyl-tetradecanoyl, anteiso-C15) -> CDP-1,2-dianteisopentadecanoylglycerol (12-methyl-tetradecanoyl, anteiso-C15) + Diphosphate  (cytosol)
   Genes: 580050.13.peg.787
   MetaNetX MNXR80505

9. anteisopentadecanoyl-CDPdiacylglycerolsn-glycerol-3-phosphate 3-phosphatidyltransferase, EC 2.7.8.5
   CDP-1,2-dianteisopentadecanoylglycerol (12-methyl-tetradecanoyl, anteiso-C15) + Glycerol 3-phosphate -> CMP + proton + Phosphatidylglycerophosphate (12-methyl-tetradecanoyl, anteiso-C15)  (cytosol)
   Genes: 580050.13.peg.834 or 580050.13.peg.1123 or 580050.13.peg.804
   MetaNetX MNXR28720

10. isotetradecanoyl-1-acylglycerol-3-phosphate O-acyltransferase, EC 2.3.1.51
   1-isotetradecanoyl-sn-glycerol 3-phosphate (12-methyl-tridecanoyl, iso-C14) + fa1coa,Iso-C14:0 CoA Isotetradecanoyl-CoA -> Coenzyme A + proton + 1,2-diisotetradecanoyl-sn-glycerol 3-phosphate (12-methyl-tridecanoyl, iso-C14)  (cytosol)
   Genes: 580050.13.peg.1113 or 580050.13.peg.254
   MetaNetX MNXR28673

11. isotetradecanoyl-phosphatidate cytidylyltransferase, EC 2.7.7.41
   CTP + proton + 1,2-diisotetradecanoyl-sn-glycerol 3-phosphate (12-methyl-tridecanoyl, iso-C14) -> CDP-1,2-diisotetradecanoylglycerol (12-methyl-tridecanoyl, iso-C14) + Diphosphate  (cytosol)
   Genes: 580050.13.peg.787
   MetaNetX MNXR80503

12. isotetradecanoyl-CDPdiacylglycerolsn-glycerol-3-phosphate 3-phosphatidyltransferase, EC 2.7.8.5
   CDP-1,2-diisotetradecanoylglycerol (12-methyl-tridecanoyl, iso-C14) + Glycerol 3-phosphate -> CMP + proton + Phosphatidylglycerophosphate (12-methyltridecanoyl, iso-C14)  (cytosol)
   Genes: 580050.13.peg.834 or 580050.13.peg.1123 or 580050.13.peg.804
   MetaNetX MNXR28718

13. isopentadecanoyl-1-acylglycerol-3-phosphate O-acyltransferase, EC 2.3.1.51
   1-isopentadecanoyl-sn-glycerol 3-phosphate (13-methyl-tetradecanoyl, iso-C15) + fa3coa,Iso-C15:0 CoA Isopentadecanoyl-CoA -> Coenzyme A + proton + 1,2-diisopentadecanoyl-sn-glycerol 3-phosphate (13-methyl-tetradecanoyl, iso-C15)  (cytosol)
   Genes: 580050.13.peg.1113 or 580050.13.peg.254
   MetaNetX MNXR28674

14. isopentadecanoyl-phosphatidate cytidylyltransferase, EC 2.7.7.41
   CTP + proton + 1,2-diisopentadecanoyl-sn-glycerol 3-phosphate (13-methyl-tetradecanoyl, iso-C15) -> CDP-1,2-diisopentadecanoylglycerol (13-methyl-tetradecanoyl, iso-C15) + Diphosphate  (cytosol)
   Genes: 580050.13.peg.787
   MetaNetX MNXR80504

15. isopentadecanoyl-CDPdiacylglycerolsn-glycerol-3-phosphate 3-phosphatidyltransferase, EC 2.7.8.5
   CDP-1,2-diisopentadecanoylglycerol (13-methyl-tetradecanoyl, iso-C15) + Glycerol 3-phosphate -> CMP + proton + Phosphatidylglycerophosphate (13-methyltetradecanoyl, iso-C15)  (cytosol)
   Genes: 580050.13.peg.834 or 580050.13.peg.1123 or 580050.13.peg.804
   MetaNetX MNXR28719

16. isohexadecanoyl-1-acylglycerol-3-phosphate O-acyltransferase, EC 2.3.1.51
   1-isohexadecanoyl-sn-glycerol 3-phosphate (14-methyl-pentadecanoyl, iso-C16) + fa6coa,Iso-C16:0 CoA Isohexadecanoyl-CoA -> Coenzyme A + proton + 1,2-diisohexadecanoyl-sn-glycerol 3-phosphate (14-methyl-pentadecanoyl, iso-C16)  (cytosol)
   Genes: 580050.13.peg.1113 or 580050.13.peg.254
   MetaNetX MNXR28676

17. isohexadecanoyl-phosphatidate cytidylyltransferase, EC 2.7.7.41
   CTP + proton + 1,2-diisohexadecanoyl-sn-glycerol 3-phosphate (14-methyl-pentadecanoyl, iso-C16) -> CDP-1,2-diisohexadecanoylglycerol (14-methyl-pentadecanoyl, iso-C16) + Diphosphate  (cytosol)
   Genes: 580050.13.peg.787
   MetaNetX MNXR80506

18. isohexadecanoyl-CDPdiacylglycerolsn-glycerol-3-phosphate 3-phosphatidyltransferase, EC 2.7.8.5
   CDP-1,2-diisohexadecanoylglycerol (14-methyl-pentadecanoyl, iso-C16) + Glycerol 3-phosphate -> CMP + proton + Phosphatidylglycerophosphate (14-methylpentadecanoyl, iso-C16)  (cytosol)
   Genes: 580050.13.peg.834 or 580050.13.peg.1123 or 580050.13.peg.804
   MetaNetX MNXR28721

19. 1-tetradecanoyl-sn-glycerol 3-phosphate O-acyltransferase (n-C12:0), EC 2.3.1.51
   1-acyl-sn-glycerol 3-phosphate(2-) + Dodecanoyl-ACP (n-C12:0ACP) -> acyl carrier protein + 1,2-didodecanoyl-sn-glycerol 3-phosphate  (cytosol)
   Genes: 580050.13.peg.1113 or 580050.13.peg.254
   MetaNetX MNXR68311

20. 2-methylbutanoyl-CoA[acyl-carrier-protein] transferase, EC 2.3.1.180
   2-methylbutanoyl-CoA(4-) + acyl carrier protein <-> 2-methylbutanoyl-ACP,2-methylbutyryl-ACP + Coenzyme A  (cytosol)
   MetaNetX MNXR53357

21. 14-methyl-hexa-decanoyl-ACP[acyl-carrier-protein] transferase, EC 2.3.1.180
   14-methyl-hexa-decanoyl-ACP + Coenzyme A <-> acyl carrier protein + fa12coa,Anteiso-C17:0 CoA Anteisoheptadecanoyl-CoA  (cytosol)
   MetaNetX MNXR53361

22. 15-methyl-hexa-decanoyl-ACP[acyl-carrier-protein] transferase, EC 2.3.1.180
   15-methyl-hexa-decanoyl-ACP + Coenzyme A <-> acyl carrier protein + fa11coa, Iso-C17:0 CoA Isoheptadecanoyl-CoA  (cytosol)
   MetaNetX MNXR53363

23. 3-methylbutanoyl-CoA[acyl-carrier-protein] transferase, EC 2.3.1.180
   acyl carrier protein + Isovaleryl-CoA <-> 3-methylbutanoyl-ACP,isovaleryl-ACP + Coenzyme A  (cytosol)
   MetaNetX MNXR53358

24. stearyl-ACP[acyl-carrier-protein] transferase, EC 2.3.1.180
   Coenzyme A + Octadecanoyl-ACP (n-C18:0ACP) <-> acyl carrier protein + Stearoyl-CoA (n-C18:0CoA)  (cytosol)
   MetaNetX MNXR53368

25. stearoyl-1-acylglycerol-3-phosphate O-acyltransferase, EC 2.3.1.51
   1-octadecanoyl-sn-glycerol 3-phosphate + Stearoyl-CoA (n-C18:0CoA) -> Coenzyme A + 1,2-dioctadecanoyl-sn-glycerol 3-phosphate  (cytosol)
   Genes: 580050.13.peg.1113 or 580050.13.peg.254
   MetaNetX MNXR94334

26. CDP-diacylglycerol synthetase (n-C18:0), EC 2.7.7.41
   CTP + proton + 1,2-dioctadecanoyl-sn-glycerol 3-phosphate -> CDP-1,2-dioctadecanoylglycerol + Diphosphate  (cytosol)
   Genes: 580050.13.peg.787
   MetaNetX MNXR82154

27. Phosphatidylglycerol synthase (n-C18:0), EC 2.7.8.5
   CDP-1,2-dioctadecanoylglycerol + Glycerol 3-phosphate -> CMP + proton + Phosphatidylglycerophosphate (dioctadecanoyl, n-C18:0)  (cytosol)
   Genes: 580050.13.peg.834 or 580050.13.peg.1123 or 580050.13.peg.804
   MetaNetX MNXR69698

28. phosphatidylglycerol phosphate phosphatase (n-C18:0), EC 3.1.3.27
   Water + Phosphatidylglycerophosphate (dioctadecanoyl, n-C18:0) -> Phosphatidylglycerol (dioctadecanoyl, n-C18:0) + hydrogenphosphate  (cytosol)
   MetaNetX MNXR69686

29. stearoyl-cardiolipin synthase, EC 2.7.8.-
   2 Phosphatidylglycerol (dioctadecanoyl, n-C18:0) <-> cardiolipin (tetraoctadecanoyl, n-C18:0) + Glycerol  (cytosol)
   MetaNetX MNXR80555

30. anteisoheptadecanoyl-cardiolipin synthase, EC 2.7.8.-
   2 Phosphatidylglycerol (14-methyl-hexadecanoyl, anteiso-C17) <-> cardiolipin (14-methyl-hexadecanoyl, anteiso-C17) + Glycerol  (cytosol)
   MetaNetX MNXR80557

31. isoheptadecanoyl-cardiolipin synthase, EC 2.7.8.-
   2 Phosphatidylglycerol (15-methyl-hexadecanoyl, iso-C17) <-> cardiolipin (15-methyl-hexadecanoyl, iso-C17) + Glycerol  (cytosol)
   MetaNetX MNXR80556

32. Glycerol dehydrogenase, EC 1.1.1.6
   Glycerol + Nicotinamide adenine dinucleotide -> glycerone + proton + Nicotinamide adenine dinucleotide - reduced  (cytosol)
   Genes: 580050.13.peg.597
   MetaNetX MNXR69172

33. Phosphatidylserine syntase (n-C18:0), EC 2.7.8.8
   CDP-1,2-dioctadecanoylglycerol + L-serine -> CMP + proton + phosphatidylserine (dioctadecanoyl, n-C18:0)  (cytosol)
   MetaNetX MNXR69817

34. Phosphatidylserine decarboxylase (n-C18:0), EC 4.1.1.65
   proton + phosphatidylserine (dioctadecanoyl, n-C18:0) -> Carbon dioxide + phosphatidylethanolamine (dioctadecanoyl, n-C18:0)  (cytosol)
   MetaNetX MNXR69806

35. isoheptadecanoyl-1-acylglycerol-3-phosphate O-acyltransferase, EC 2.3.1.51
   1-isoheptadecanoyl-sn-glycerol 3-phosphate (15-methyl-hexadecanoyl, iso-C17) + fa11coa, Iso-C17:0 CoA Isoheptadecanoyl-CoA -> Coenzyme A + 1,2-diisoheptadecanoyl-sn-glycerol 3-phosphate (15-methyl-hexadecanoyl, iso-C17)  (cytosol)
   Genes: 580050.13.peg.1113 or 580050.13.peg.254
   MetaNetX MNXR28672

36. isoheptadecanoyl-phosphatidate cytidylyltransferase, EC 2.7.7.41
   CTP + proton + 1,2-diisoheptadecanoyl-sn-glycerol 3-phosphate (15-methyl-hexadecanoyl, iso-C17) -> CDP-1,2-diisoheptadecanoylglycerol (15-methyl-hexadecanoyl, iso-C17) + Diphosphate  (cytosol)
   Genes: 580050.13.peg.787
   MetaNetX MNXR80501

37. isoheptadecanoyl-CDPdiacylglycerolsn-glycerol-3-phosphate 3-phosphatidyltransferase, EC 2.7.8.5
   CDP-1,2-diisoheptadecanoylglycerol (15-methyl-hexadecanoyl, iso-C17) + Glycerol 3-phosphate -> CMP + proton + Phosphatidylglycerophosphate (15-methyl-hexadecanoyl, iso-C17)  (cytosol)
   Genes: 580050.13.peg.834 or 580050.13.peg.1123 or 580050.13.peg.804
   MetaNetX MNXR28716

38. isoheptadecanoyl-Phosphatidylglycerophosphate phosphohydrolase, EC 3.1.3.27
   Water + Phosphatidylglycerophosphate (15-methyl-hexadecanoyl, iso-C17) -> Phosphatidylglycerol (15-methyl-hexadecanoyl, iso-C17) + hydrogenphosphate  (cytosol)
   MetaNetX MNXR28722

39. isoheptadecanoyl-CDPdiacylglycerol-serine O-phosphatidyltransferase, EC 2.7.8.8
   CDP-1,2-diisoheptadecanoylglycerol (15-methyl-hexadecanoyl, iso-C17) + L-serine -> CMP + proton + Phosphatidylserine (15-methyl-hexadecanoyl, iso-C17)  (cytosol)
   MetaNetX MNXR28683

40. isoheptadecanoyl-phosphatidylserine decarboxylase, EC 4.1.1.65
   proton + Phosphatidylserine (15-methyl-hexadecanoyl, iso-C17) -> Carbon dioxide + Phosphatidylethanolamine (15-methyl-hexadecanoyl, iso-C17)  (cytosol)
   MetaNetX MNXR28689

41. isoheptadecanoyl-glycerol-3-phosphate O-acyltransferase, EC 2.3.1.15
   Glycerol 3-phosphate + fa11coa, Iso-C17:0 CoA Isoheptadecanoyl-CoA -> 1-isoheptadecanoyl-sn-glycerol 3-phosphate (15-methyl-hexadecanoyl, iso-C17) + Coenzyme A  (cytosol)
   MetaNetX MNXR28662

42. anteisoheptadecanoyl-1-acylglycerol-3-phosphate O-acyltransferase, EC 2.3.1.51
   1-anteisoheptadecanoyl-sn-glycerol 3-phosphate (14-methyl-hexadecanoyl, anteiso-C17) + fa12coa,Anteiso-C17:0 CoA Anteisoheptadecanoyl-CoA -> Coenzyme A + 1,2-dianteisoheptadecanoyl-sn-glycerol 3-phosphate (14-methyl-hexadecanoyl, anteiso-C17)  (cytosol)
   Genes: 580050.13.peg.1113 or 580050.13.peg.254
   MetaNetX MNXR28671

43. anteisoheptadecanoyl-phosphatidate cytidylyltransferase, EC 2.7.7.41
   CTP + proton + 1,2-dianteisoheptadecanoyl-sn-glycerol 3-phosphate (14-methyl-hexadecanoyl, anteiso-C17) -> CDP-1,2-dianteisoheptadecanoylglycerol (14-methyl-hexadecanoyl, anteiso-C17) + Diphosphate  (cytosol)
   Genes: 580050.13.peg.787
   MetaNetX MNXR80502

44. anteisoheptadecanoyl-CDPdiacylglycerolsn-glycerol-3-phosphate 3-phosphatidyltransferase, EC 2.7.8.5
   CDP-1,2-dianteisoheptadecanoylglycerol (14-methyl-hexadecanoyl, anteiso-C17) + Glycerol 3-phosphate -> CMP + proton + Phosphatidylglycerophosphate (14-methyl-hexadecanoyl, anteiso-C17)  (cytosol)
   Genes: 580050.13.peg.834 or 580050.13.peg.1123 or 580050.13.peg.804
   MetaNetX MNXR28717

45. anteisoheptadecanoyl-Phosphatidylglycerophosphate phosphohydrolase, EC 3.1.3.27
   Water + Phosphatidylglycerophosphate (14-methyl-hexadecanoyl, anteiso-C17) -> Phosphatidylglycerol (14-methyl-hexadecanoyl, anteiso-C17) + hydrogenphosphate  (cytosol)
   MetaNetX MNXR28723

46. anteisoheptadecanoyl-CDPdiacylglycerol-serine O-phosphatidyltransferase, EC 2.7.8.8
   CDP-1,2-dianteisoheptadecanoylglycerol (14-methyl-hexadecanoyl, anteiso-C17) + L-serine -> CMP + proton + Phosphatidylserine (14-methyl-hexadecanoyl, anteiso-C17)  (cytosol)
   MetaNetX MNXR28684

47. anteisoheptadecanoyl-phosphatidylserine decarboxylase, EC 4.1.1.65
   proton + Phosphatidylserine (14-methyl-hexadecanoyl, anteiso-C17) -> Carbon dioxide + Phosphatidylethanolamine (14-methyl-hexadecanoyl, anteiso-C17)  (cytosol)
   MetaNetX MNXR28690

48. anteisoheptadecanoyl-glycerol-3-phosphate O-acyltransferase, EC 2.3.1.15
   fa12coa,Anteiso-C17:0 CoA Anteisoheptadecanoyl-CoA + Glycerol 3-phosphate -> 1-anteisoheptadecanoyl-sn-glycerol 3-phosphate (14-methyl-hexadecanoyl, anteiso-C17) + Coenzyme A  (cytosol)
   MetaNetX MNXR28663

49. CDP-diacylglycerol synthetase (n-C12:0), EC 2.7.7.41
   CTP + proton + 1,2-didodecanoyl-sn-glycerol 3-phosphate -> CDP-1,2-didodecanoylglycerol + Diphosphate  (cytosol)
   Genes: 580050.13.peg.787
   MetaNetX MNXR68647

50. Phosphatidylglycerol synthase (n-C12:0), EC 2.7.8.5
   CDP-1,2-didodecanoylglycerol + Glycerol 3-phosphate -> CMP + proton + Phosphatidylglycerophosphate (didodecanoyl, n-C12:0)  (cytosol)
   Genes: 580050.13.peg.834 or 580050.13.peg.1123 or 580050.13.peg.804
   MetaNetX MNXR69692

51. 1-tetradecanoyl-sn-glycerol 3-phosphate O-acyltransferase (n-C14:0), EC 2.3.1.51
   1-tetradecanoyl-sn-glycerol 3-phosphate + Myristoyl-ACP (n-C14:0ACP) -> acyl carrier protein + 1,2-ditetradecanoyl-sn-glycerol 3-phosphate  (cytosol)
   Genes: 580050.13.peg.1113 or 580050.13.peg.254
   MetaNetX MNXR81582

52. 1-tetradec-7-enoyl-sn-glycerol 3-phosphate O-acyltransferase (n-C14:1), EC 2.3.1.51
   1-tetradec-7-enoyl-sn-glycerol 3-phosphate + cis-tetradec-7-enoyl-[acyl-carrier protein] (n-C14:1) -> acyl carrier protein + 1,2-ditetradec-7-enoyl-sn-glycerol 3-phosphate  (cytosol)
   Genes: 580050.13.peg.1113 or 580050.13.peg.254
   MetaNetX MNXR68313

53. CDP-diacylglycerol synthetase (n-C14:1), EC 2.7.7.41
   CTP + proton + 1,2-ditetradec-7-enoyl-sn-glycerol 3-phosphate -> CDP-1,2-ditetradec-7-enoylglycerol + Diphosphate  (cytosol)
   Genes: 580050.13.peg.787
   MetaNetX MNXR68649

54. Phosphatidylglycerol synthase (n-C14:1), EC 2.7.8.5
   CDP-1,2-ditetradec-7-enoylglycerol + Glycerol 3-phosphate -> CMP + proton + Phosphatidylglycerophosphate (ditetradec-7-enoyl, n-C14:1)  (cytosol)
   Genes: 580050.13.peg.834 or 580050.13.peg.1123 or 580050.13.peg.804
   MetaNetX MNXR69694

55. 1-hexadecanoyl-sn-glycerol 3-phosphate O-acyltransferase (n-C16:0), EC 2.3.1.51
   1-hexadecanoyl-sn-glycerol 3-phosphate + Palmitoyl-ACP (n-C16:0ACP) -> acyl carrier protein + 1,2-dihexadecanoyl-sn-glycerol 3-phosphate  (cytosol)
   Genes: 580050.13.peg.1113 or 580050.13.peg.254
   MetaNetX MNXR81583

56. 1-hexadec-7-enoyl-sn-glycerol 3-phosphate O-acyltransferase (n-C16:1), EC 2.3.1.51
   1-hexadec-9-enoyl-sn-glycerol 3-phosphate + cis-hexadec-9-enoyl-[acyl-carrier protein] (n-C16:1) -> acyl carrier protein + 1,2-dihexadec-9-enoyl-sn-glycerol 3-phosphate  (cytosol)
   Genes: 580050.13.peg.1113 or 580050.13.peg.254
   MetaNetX MNXR81585

57. CDP-diacylglycerol synthetase (n-C16:1), EC 2.7.7.41
   CTP + proton + 1,2-dihexadec-9-enoyl-sn-glycerol 3-phosphate -> CDP-1,2-dihexadec-9-enoylglycerol + Diphosphate  (cytosol)
   Genes: 580050.13.peg.787
   MetaNetX MNXR68652

58. Phosphatidylglycerol synthase (n-C16:1), EC 2.7.8.5
   CDP-1,2-dihexadec-9-enoylglycerol + Glycerol 3-phosphate -> CMP + proton + Phosphatidylglycerophosphate (dihexadec-9-enoyl, n-C16:1)  (cytosol)
   Genes: 580050.13.peg.834 or 580050.13.peg.1123 or 580050.13.peg.804
   MetaNetX MNXR69697

59. 1-octadec-7-enoyl-sn-glycerol 3-phosphate O-acyltransferase (n-C18:1), EC 2.3.1.51
   1-octadec-11-enoyl-sn-glycerol 3-phosphate + cis-octadec-11-enoyl-[acyl-carrier protein] (n-C18:1) -> acyl carrier protein + 1,2-dioctadec-11-enoyl-sn-glycerol 3-phosphate  (cytosol)
   Genes: 580050.13.peg.1113 or 580050.13.peg.254
   MetaNetX MNXR81588

60. CDP-diacylglycerol synthetase (n-C18:1), EC 2.7.7.41
   CTP + proton + 1,2-dioctadec-11-enoyl-sn-glycerol 3-phosphate -> CDP-1,2-dioctadec-11-enoylglycerol + Diphosphate  (cytosol)
   Genes: 580050.13.peg.787
   MetaNetX MNXR68654

61. Phosphatidylglycerol synthase (n-C18:1), EC 2.7.8.5
   CDP-1,2-dioctadec-11-enoylglycerol + Glycerol 3-phosphate -> CMP + proton + Phosphatidylglycerophosphate (dioctadec-11-enoyl, n-C18:1)  (cytosol)
   Genes: 580050.13.peg.834 or 580050.13.peg.1123 or 580050.13.peg.804
   MetaNetX MNXR69699

62. Glycerophosphodiester Phosphodiesterase (Glycerophosphocholine), EC 3.1.4.2, 3.1.4.46
   sn-Glycero-3-phosphocholine + Water -> Choline + Glycerol 3-phosphate + proton  (cytosol)
   Genes: 580050.13.peg.201
   Rhea 16064; KEGG R01030; MetaNetX MNXR100410

63. glycerol-3-phosphate acyltransferase (C18:0), EC 2.3.1.15
   Glycerol 3-phosphate + Octadecanoyl-ACP (n-C18:0ACP) -> 1-octadecanoyl-sn-glycerol 3-phosphate + acyl carrier protein  (cytosol)
   MetaNetX MNXR82926

64. 1-octadecanoyl-sn-glycerol 3-phosphate O-acyltransferase (n-C18:0), EC 2.3.1.51
   1-octadecanoyl-sn-glycerol 3-phosphate + Octadecanoyl-ACP (n-C18:0ACP) -> acyl carrier protein + 1,2-dioctadecanoyl-sn-glycerol 3-phosphate  (cytosol)
   Genes: 580050.13.peg.1113 or 580050.13.peg.254
   MetaNetX MNXR81586

65. Lysophospholipase L1 (2-acylglycerophosphotidate, n-C18:0), EC 3.1.1.5
   1-octadecanoyl-sn-glycerol 3-phosphate + Water -> Glycerol 3-phosphate + proton + octadecanoate (n-C18:0)  (cytosol)
   Genes: 580050.13.peg.92
   MetaNetX MNXR69336

66. glycerol-3-phosphate cytidylyltransferase, EC 2.7.7.39
   CTP + Glycerol 3-phosphate + proton -> CDPglycerol + Diphosphate  (cytosol)
   MetaNetX MNXR99874

67. Glycerol-3-Phosphate Dehydrogenase (NAD), EC 1.1.1.94
   Glycerol 3-phosphate + Nicotinamide adenine dinucleotide <-> Dihydroxyacetone phosphate + proton + Nicotinamide adenine dinucleotide - reduced  (cytosol)
   Genes: 580050.13.peg.255
   MetaNetX MNXR2438

68. glycerol-3-phosphate dehydrogenase (NADP), EC 1.1.1.94
   Glycerol 3-phosphate + Nicotinamide adenine dinucleotide phosphate -> Dihydroxyacetone phosphate + proton + Nicotinamide adenine dinucleotide phosphate - reduced  (cytosol)
   Genes: 580050.13.peg.255
   Rhea 11099; KEGG R00844; MetaNetX MNXR99877

69. Lysophospholipase L1 (2-acylglycerophosphotidate, n-C12:0), EC 3.1.1.5
   1-acyl-sn-glycerol 3-phosphate(2-) + Water -> laurate + Glycerol 3-phosphate + proton  (cytosol)
   Genes: 580050.13.peg.92
   MetaNetX MNXR3269

70. Lysophospholipase L1 (2-acylglycerophosphotidate, n-C14:0), EC 3.1.1.5
   1-tetradecanoyl-sn-glycerol 3-phosphate + Water -> Glycerol 3-phosphate + proton + tetradecanoate (n-C14:0)  (cytosol)
   Genes: 580050.13.peg.92
   MetaNetX MNXR3270

71. Lysophospholipase L1 (2-acylglycerophosphotidate, n-C14:1), EC 3.1.1.5
   1-tetradec-7-enoyl-sn-glycerol 3-phosphate + Water -> Glycerol 3-phosphate + proton + tetradecenoate (n-C14:1)  (cytosol)
   Genes: 580050.13.peg.92
   MetaNetX MNXR69333

72. Lysophospholipase L1 (2-acylglycerophosphotidate, n-C16:0), EC 3.1.1.5
   1-hexadecanoyl-sn-glycerol 3-phosphate + Water -> Glycerol 3-phosphate + proton + Hexadecanoate (n-C16:0)  (cytosol)
   Genes: 580050.13.peg.92
   MetaNetX MNXR69334

73. Lysophospholipase L1 (2-acylglycerophosphotidate, n-C16:1), EC 3.1.1.5
   1-hexadec-9-enoyl-sn-glycerol 3-phosphate + Water -> Glycerol 3-phosphate + proton + Hexadecenoate (n-C16:1)  (cytosol)
   Genes: 580050.13.peg.92
   MetaNetX MNXR80380

74. Lysophospholipase L1 (2-acylglycerophosphotidate, n-C18:1), EC 3.1.1.5
   1-octadec-11-enoyl-sn-glycerol 3-phosphate + Water -> Glycerol 3-phosphate + proton + octadecenoate (n-C18:1)  (cytosol)
   Genes: 580050.13.peg.92
   MetaNetX MNXR69337

75. Lysophospholipase L1 (2-acylglycerophosphoethanolamine, n-C12:0), EC 3.1.1.5
   1-Acyl-sn-glycero-3-phosphoethanolamine (n-C12:0) + Water -> laurate + sn-Glycero-3-phosphoethanolamine + proton  (cytosol)
   Genes: 580050.13.peg.92
   MetaNetX MNXR94194

76. Glycerophosphodiester phosphodiesterase (Glycerophosphoethanolamine), EC 3.1.4.46
   sn-Glycero-3-phosphoethanolamine + Water -> Ethanolamine + Glycerol 3-phosphate + proton  (cytosol)
   Genes: 580050.13.peg.201
   MetaNetX MNXR2803

77. Lysophospholipase L1 (2-acylglycerophosphoethanolamine, n-C14:0), EC 3.1.1.5
   1-Acyl-sn-glycero-3-phosphoethanolamine (n-C14:0) + Water -> sn-Glycero-3-phosphoethanolamine + proton + tetradecanoate (n-C14:0)  (cytosol)
   Genes: 580050.13.peg.92
   MetaNetX MNXR3277

78. Lysophospholipase L1 (2-acylglycerophosphoethanolamine, n-C14:1), EC 3.1.1.5
   1-Acyl-sn-glycero-3-phosphoethanolamine (n-C14:1) + Water -> sn-Glycero-3-phosphoethanolamine + proton + tetradecenoate (n-C14:1)  (cytosol)
   Genes: 580050.13.peg.92
   MetaNetX MNXR94195

79. Lysophospholipase L1 (2-acylglycerophosphoethanolamine, n-C16:0), EC 3.1.1.5
   1-Acyl-sn-glycero-3-phosphoethanolamine (n-C16:0) + Water -> sn-Glycero-3-phosphoethanolamine + proton + Hexadecanoate (n-C16:0)  (cytosol)
   Genes: 580050.13.peg.92
   MetaNetX MNXR3279

80. Lysophospholipase L1 (2-acylglycerophosphoethanolamine, n-C16:1), EC 3.1.1.5
   1-Acyl-sn-glycero-3-phosphoethanolamine (n-C16:1) + Water -> sn-Glycero-3-phosphoethanolamine + proton + Hexadecenoate (n-C16:1)  (cytosol)
   Genes: 580050.13.peg.92
   MetaNetX MNXR94196

81. Lysophospholipase L1 (2-acylglycerophosphoethanolamine, n-C18:0), EC 3.1.1.5
   1-Acyl-sn-glycero-3-phosphoethanolamine (n-C18:0) + Water -> sn-Glycero-3-phosphoethanolamine + proton + octadecanoate (n-C18:0)  (cytosol)
   Genes: 580050.13.peg.92
   MetaNetX MNXR80382

82. Lysophospholipase L1 (2-acylglycerophosphoethanolamine, n-C18:1), EC 3.1.1.5
   1-Acyl-sn-glycero-3-phosphoethanolamine (n-C18:1) + Water -> sn-Glycero-3-phosphoethanolamine + proton + octadecenoate (n-C18:1)  (cytosol)
   Genes: 580050.13.peg.92
   MetaNetX MNXR80383

83. Lysophospholipase L1 (2-acylglycerophosphoglycerol, n-C12:0), EC 3.1.1.5
   1-Acyl-sn-glycero-3-phosphoglycerol (n-C12:0) + Water -> laurate + Glycerophosphoglycerol + proton  (cytosol)
   Genes: 580050.13.peg.92
   MetaNetX MNXR94197

84. Glycerophosphodiester phosphodiesterase (Glycerophosphoglycerol), EC 3.1.4.46
   Glycerophosphoglycerol + Water -> Glycerol 3-phosphate + Glycerol + proton  (cytosol)
   Genes: 580050.13.peg.201
   MetaNetX MNXR69183

85. Lysophospholipase L1 (2-acylglycerophosphoglycerol, n-C14:0), EC 3.1.1.5
   1-Acyl-sn-glycero-3-phosphoglycerol (n-C14:0) + Water -> Glycerophosphoglycerol + proton + tetradecanoate (n-C14:0)  (cytosol)
   Genes: 580050.13.peg.92
   MetaNetX MNXR94198

86. Lysophospholipase L1 (2-acylglycerophosphoglycerol, n-C14:1), EC 3.1.1.5
   1-Acyl-sn-glycero-3-phosphoglycerol (n-C14:1) + Water -> Glycerophosphoglycerol + proton + tetradecenoate (n-C14:1)  (cytosol)
   Genes: 580050.13.peg.92
   MetaNetX MNXR94199

87. Lysophospholipase L1 (2-acylglycerophosphoglycerol, n-C16:0), EC 3.1.1.5
   1-Acyl-sn-glycero-3-phosphoglycerol (n-C16:0) + Water -> Glycerophosphoglycerol + proton + Hexadecanoate (n-C16:0)  (cytosol)
   Genes: 580050.13.peg.92
   MetaNetX MNXR94200

88. Lysophospholipase L1 (2-acylglycerophosphoglycerol, n-C16:1), EC 3.1.1.5
   1-Acyl-sn-glycero-3-phosphoglycerol (n-C16:1) + Water -> Glycerophosphoglycerol + proton + Hexadecenoate (n-C16:1)  (cytosol)
   Genes: 580050.13.peg.92
   MetaNetX MNXR94201

89. Lysophospholipase L1 (2-acylglycerophosphoglycerol, n-C18:0), EC 3.1.1.5
   1-Acyl-sn-glycero-3-phosphoglycerol (n-C18:0) + Water -> Glycerophosphoglycerol + proton + octadecanoate (n-C18:0)  (cytosol)
   Genes: 580050.13.peg.92
   MetaNetX MNXR94202

90. Lysophospholipase L1 (2-acylglycerophosphoglycerol, n-C18:1), EC 3.1.1.5
   1-Acyl-sn-glycero-3-phosphoglycerol (n-C18:1) + Water -> Glycerophosphoglycerol + proton + octadecenoate (n-C18:1)  (cytosol)
   Genes: 580050.13.peg.92
   MetaNetX MNXR69346

91. Lysophospholipase L2 (2-acylglycerophosphotidate, n-C12:0), EC 3.1.1.5
   2-dodecanoyl-sn-glycerol 3-phosphate + Water -> laurate + Glycerol 3-phosphate + 2 proton  (cytosol)
   Genes: 580050.13.peg.92
   MetaNetX MNXR69347

92. Lysophospholipase L2 (2-acylglycerophosphotidate, n-C14:0), EC 3.1.1.5
   2-tetradecanoyl-sn-glycerol 3-phosphate + Water -> Glycerol 3-phosphate + 2 proton + tetradecanoate (n-C14:0)  (cytosol)
   Genes: 580050.13.peg.92
   MetaNetX MNXR69348

93. Lysophospholipase L2 (2-acylglycerophosphotidate, n-C14:1), EC 3.1.1.5
   2-tetradec-7-enoyl-sn-glycerol 3-phosphate + Water -> Glycerol 3-phosphate + 2 proton + tetradecenoate (n-C14:1)  (cytosol)
   Genes: 580050.13.peg.92
   MetaNetX MNXR69349

94. Lysophospholipase L2 (2-acylglycerophosphotidate, n-C16:0), EC 3.1.1.5
   2-hexadecanoyl-sn-glycerol 3-phosphate + Water -> Glycerol 3-phosphate + 2 proton + Hexadecanoate (n-C16:0)  (cytosol)
   Genes: 580050.13.peg.92
   MetaNetX MNXR83224

95. Lysophospholipase L2 (2-acylglycerophosphotidate, n-C16:1), EC 3.1.1.5
   2-hexadec-9-enoyl-sn-glycerol 3-phosphate + Water -> Glycerol 3-phosphate + 2 proton + Hexadecenoate (n-C16:1)  (cytosol)
   Genes: 580050.13.peg.92
   MetaNetX MNXR80385

96. Lysophospholipase L2 (2-acylglycerophosphotidate, n-C18:0), EC 3.1.1.5
   2-octadecanoyl-sn-glycerol 3-phosphate + Water -> Glycerol 3-phosphate + 2 proton + octadecanoate (n-C18:0)  (cytosol)
   Genes: 580050.13.peg.92
   MetaNetX MNXR83225

97. Lysophospholipase L2 (2-acylglycerophosphotidate, n-C18:1), EC 3.1.1.5
   2-octadec-11-enoyl-sn-glycerol 3-phosphate + Water -> Glycerol 3-phosphate + 2 proton + octadecenoate (n-C18:1)  (cytosol)
   Genes: 580050.13.peg.92
   MetaNetX MNXR69352

98. Lysophospholipase L2 (2-acylglycerophosphoethanolamine, n-C12:0), EC 3.1.1.5
   2-Acyl-sn-glycero-3-phosphoethanolamine (n-C12:0) + Water -> laurate + sn-Glycero-3-phosphoethanolamine + proton  (cytosol)
   Genes: 580050.13.peg.92
   MetaNetX MNXR94217

99. Lysophospholipase L2 (2-acylglycerophosphoethanolamine, n-C14:0), EC 3.1.1.5
   2-Acyl-sn-glycero-3-phosphoethanolamine (n-C14:0) + Water -> sn-Glycero-3-phosphoethanolamine + proton + tetradecanoate (n-C14:0)  (cytosol)
   Genes: 580050.13.peg.92
   MetaNetX MNXR3312

100. Lysophospholipase L2 (2-acylglycerophosphoethanolamine, n-C14:1), EC 3.1.1.5
   2-Acyl-sn-glycero-3-phosphoethanolamine (n-C14:1) + Water -> sn-Glycero-3-phosphoethanolamine + proton + tetradecenoate (n-C14:1)  (cytosol)
   Genes: 580050.13.peg.92
   MetaNetX MNXR94218

101. Lysophospholipase L2 (2-acylglycerophosphoethanolamine, n-C16:0), EC 3.1.1.5
   2-Acyl-sn-glycero-3-phosphoethanolamine (n-C16:0) + Water -> sn-Glycero-3-phosphoethanolamine + proton + Hexadecanoate (n-C16:0)  (cytosol)
   Genes: 580050.13.peg.92
   MetaNetX MNXR69370

102. Lysophospholipase L2 (2-acylglycerophosphoethanolamine, n-C16:1), EC 3.1.1.5
   2-Acyl-sn-glycero-3-phosphoethanolamine (n-C16:1) + Water -> sn-Glycero-3-phosphoethanolamine + proton + Hexadecenoate (n-C16:1)  (cytosol)
   Genes: 580050.13.peg.92
   MetaNetX MNXR94219

103. Lysophospholipase L2 (2-acylglycerophosphoethanolamine, n-C18:0), EC 3.1.1.5
   2-Acyl-sn-glycero-3-phosphoethanolamine (n-C18:0) + Water -> sn-Glycero-3-phosphoethanolamine + proton + octadecanoate (n-C18:0)  (cytosol)
   Genes: 580050.13.peg.92
   MetaNetX MNXR69371

104. Lysophospholipase L2 (2-acylglycerophosphoethanolamine, n-C18:1), EC 3.1.1.5
   2-Acyl-sn-glycero-3-phosphoethanolamine (n-C18:1) + Water -> sn-Glycero-3-phosphoethanolamine + proton + octadecenoate (n-C18:1)  (cytosol)
   Genes: 580050.13.peg.92
   MetaNetX MNXR94220

105. Lysophospholipase L2 (2-acylglycerophosphoglycerol, n-C12:0), EC 3.1.1.5
   2-Acyl-sn-glycero-3-phosphoglycerol (n-C12:0) + Water -> laurate + Glycerophosphoglycerol + proton  (cytosol)
   Genes: 580050.13.peg.92
   MetaNetX MNXR94221

106. Lysophospholipase L2 (2-acylglycerophosphoglycerol, n-C14:0), EC 3.1.1.5
   2-Acyl-sn-glycero-3-phosphoglycerol (n-C14:0) + Water -> Glycerophosphoglycerol + proton + tetradecanoate (n-C14:0)  (cytosol)
   Genes: 580050.13.peg.92
   MetaNetX MNXR94222

107. Lysophospholipase L2 (2-acylglycerophosphoglycerol, n-C14:1), EC 3.1.1.5
   2-Acyl-sn-glycero-3-phosphoglycerol (n-C14:1) + Water -> Glycerophosphoglycerol + proton + tetradecenoate (n-C14:1)  (cytosol)
   Genes: 580050.13.peg.92
   MetaNetX MNXR94223

108. Lysophospholipase L2 (2-acylglycerophosphoglycerol, n-C16:0), EC 3.1.1.5
   2-Acyl-sn-glycero-3-phosphoglycerol (n-C16:0) + Water -> Glycerophosphoglycerol + proton + Hexadecanoate (n-C16:0)  (cytosol)
   Genes: 580050.13.peg.92
   MetaNetX MNXR94224

109. Lysophospholipase L2 (2-acylglycerophosphoglycerol, n-C16:1), EC 3.1.1.5
   2-Acyl-sn-glycero-3-phosphoglycerol (n-C16:1) + Water -> Glycerophosphoglycerol + proton + Hexadecenoate (n-C16:1)  (cytosol)
   Genes: 580050.13.peg.92
   MetaNetX MNXR94225

110. Lysophospholipase L2 (2-acylglycerophosphoglycerol, n-C18:0), EC 3.1.1.5
   2-Acyl-sn-glycero-3-phosphoglycerol (n-C18:0) + Water -> Glycerophosphoglycerol + proton + octadecanoate (n-C18:0)  (cytosol)
   Genes: 580050.13.peg.92
   MetaNetX MNXR94226

111. Lysophospholipase L2 (2-acylglycerophosphoglycerol, n-C18:1), EC 3.1.1.5
   2-Acyl-sn-glycero-3-phosphoglycerol (n-C18:1) + Water -> Glycerophosphoglycerol + proton + octadecenoate (n-C18:1)  (cytosol)
   Genes: 580050.13.peg.92
   MetaNetX MNXR94227